One subsystem of AGORA2 Escherichia coli O26 H11 str 11368, a genome-scale metabolic model of Escherichia coli O26 H11 str 11368, version 2.01: 10 reactions and 15 genes.

1. Alanine Racemase, EC 5.1.1.1
   L-alanine <=> D-alanine  (cytosol)
   Genes: 573235.3.1728.peg or 573235.3.5333.peg
   Rhea 20252; KEGG R00401; MetaNetX MNXR95693

2. D-alanine--D-alanine ligase (EC 6.3.2.4)
   2 D-alanine + ATP => ADP + D-Alanyl-D-alanine + H+ + phosphate  (cytosol)
   MetaNetX MNXR614

3. D-Amino acid dehydrogenase, EC 1.4.99.1
   D-alanine + FAD + H2O => FADH2 + Ammonium + Pyruvate  (cytosol)
   Genes: ECO26_RS08950
   MetaNetX MNXR82105

4. Argininosuccinate Lyase, EC 4.3.2.1
   N(omega)-(L-Arginino)succinate <=> L-arginine + Fumarate  (cytosol)
   Genes: 573235.3.1689_25.peg or 573235.3.5230_26.peg
   Rhea 24023; KEGG R01086; MetaNetX MNXR95948

5. Argininosuccinate Synthase, EC 6.3.4.5
   L-aspartate + ATP + L-citrulline => AMP + N(omega)-(L-Arginino)succinate + H+ + Diphosphate  (cytosol)
   Genes: 573235.3.4379_23.peg
   Rhea 10935; KEGG R01954; MetaNetX MNXR95949

6. Asparagine Synthase (Glutamine-Hydrolysing), EC 6.3.5.4
   L-aspartate + ATP + L-glutamine + H2O => AMP + L-asparagine + L-glutamate + H+ + Diphosphate  (cytosol)
   Genes: 573235.3.749_11.peg
   Rhea 12231; KEGG R00578; MetaNetX MNXR96059

7. L-Asparagine Amidohydrolase / Cyanoamino Acid Metabolism / Nitrogen Metabolism Ec:3.5.1.1 Ec:3.5.1.38
   L-asparagine + H2O => L-aspartate + Ammonium  (cytosol)
   Genes: 573235.3.2582_16.peg or 573235.3.4150_15.peg
   MetaNetX MNXR81754

8. asparagine synthetase, EC 6.3.1.1
   L-aspartate + ATP + Ammonium => AMP + L-asparagine + H+ + Diphosphate  (cytosol)
   Genes: 573235.3.4978.peg
   MetaNetX MNXR81756

9. L-aspartase, EC 4.3.1.1
   L-aspartate => Fumarate + Ammonium  (cytosol)
   Genes: ECO26_RS27975
   Rhea 16604; KEGG R00490; MetaNetX MNXR96099

10. Aspartate Transaminase, EC 2.6.1.1
   2-Oxoglutarate + L-aspartate <=> L-glutamate + Oxaloacetate  (cytosol)
   Genes: 573235.3.1080.peg or 573235.3.2071.peg or 573235.3.2072.peg or 573235.3.5730.peg
   Rhea 21827; KEGG R00355; MetaNetX MNXR96079

Genes: 573235.3.1728.peg, 573235.3.5333.peg, 573235.3.1689_25.peg, 573235.3.5230_26.peg, 573235.3.4379_23.peg, 573235.3.749_11.peg, 573235.3.4978.peg, ECO26_RS27975, 573235.3.1080.peg, 573235.3.2071.peg, 573235.3.2072.peg, 573235.3.5730.peg, ECO26_RS08950, 573235.3.2582_16.peg, 573235.3.4150_15.peg

Subsystem: Alanine and aspartate metabolism